Aflatoxin biosynthesis in Streptococcus intermedius (strain JTH08)
Subsystem of Path2Models BMID000000142438, a genome-scale metabolic model of Streptococcus intermedius (strain JTH08). It holds 1 reaction and 4 genes.
The model assigns no subsystems; reactions are grouped by the KEGG pathway of their KEGG reaction, so a group may be only a fragment of its pathway. Arrows are two-way because the pipeline did not curate directions.

1. Acetyl-CoA:carbon-dioxide ligase (ADP-forming), EC 6.4.1.2
   H(+) + malonyl-CoA(5-) + ADP + phosphate <-> acetyl-CoA(4-) + ATP + bicarbonate  (intracellular)
   Genes: SCIM_0278 or SCIM_0280 or SCIM_0281 or SCIM_0282